Pyruvate metabolism;Glyoxylate metabolism in an organism or community that the file does not name
Subsystem of Model Exported from COBRA Toolbox (Apolinario8/UC_projeto), a genome-scale metabolic model of an organism or community that the file does not name. It holds 3 reactions and 1 gene.
The model file names no subsystems; reactions are grouped by the subsystem or pathway that their identifiers have in BiGG, VMH, KEGG or MetaCyc, so a group may be only a fragment of its pathway.

1. (FeFe)-hydrogenase, chloroplast, EC 1.12.7.2, 1.12.99.-
   2 Reduced ferredoxin + 2 H+ ⇌ 2 Oxidized ferredoxin + H2  (chloroplast)
   Genes: COBRAProtein686

2. (FeFe)-hydrogenase, cytoplasm, EC 1.12.7.2, 1.12.99.-
   2 Reduced ferredoxin + 2 H+ ⇌ 2 Oxidized ferredoxin + H2  (cytoplasm)
   Genes: COBRAProtein686

3. (FeFe)-hydrogenase, mitochondria, EC 1.12.7.2, 1.12.99.-
   2 Reduced ferredoxin + 2 H+ ⇌ 2 Oxidized ferredoxin + H2  (mitochondrion)
   Genes: COBRAProtein686